One subsystem of MegaModel for Pirellula_B from 4 members (ModelSEED/MicrobiomeNotebooks), a genome-scale metabolic model of an organism or community that the file does not name: 35 reactions and 19 genes.
The model file names no subsystems; reactions are grouped by the subsystem or pathway that their identifiers have in BiGG, VMH, KEGG or MetaCyc, so a group may be only a fragment of its pathway.

- (R)-3-Hydroxyoctanoyl-[acyl-carrier protein] <=> (2E)-Octenoyl-[acp] + H2O in the cytosol. (3R)-3-Hydroxybutanoyl-[acyl-carrier-protein] hydro-lyase (EC 2.3.1.85, 2.3.1.86, 4.2.1.58), encoded by stroublescreek_2019_sw_WHONDRS-S19S_0089_B_bin.110.RAST.CDS.1282 or stroublescreek_2019_sw_WHONDRS-S19S_0089_B_bin.110.RAST.CDS.2373 or stroublescreek_2019_sw_WHONDRS-S19S_0089_B_bin.110.RAST.CDS.3481.
- NADH + H+ + (2E)-Octenoyl-[acp] => NAD + Octanoyl-ACP in the cytosol. Octanoyl-[acyl-carrier protein]:malonyl-CoA C-acyltransferase(decarboxylating, oxoacyl- and enoyl-reducing) (EC 1.3.1.9, 2.3.1.86), no gene assigned.
- Octanoyl-ACP + Malonyl-acyl-carrierprotein- => CO2 + 3-oxodecanoyl-acp + ACP in the cytosol. Octanoyl-[acyl-carrier protein]:malonyl-[acyl-carrier-protein] C-acyltransferase (decarboxylating) (EC 2.3.1.179, 2.3.1.180, 2.3.1.41), encoded by stroublescreek_2019_sw_WHONDRS-S19S_0089_B_bin.110.RAST.CDS.1281 or stroublescreek_2019_sw_WHONDRS-S19S_0089_B_bin.110.RAST.CDS.1374 or stroublescreek_2019_sw_WHONDRS-S19S_0089_B_bin.110.RAST.CDS.2867 or stroublescreek_2019_sw_WHONDRS-S19S_0089_B_bin.110.RAST.CDS.3441.
- (R)-3-Hydroxydecanoyl-[acyl-carrier protein] + NADP <=> 3-oxodecanoyl-acp + NADPH + H+ in the cytosol. (3R)-3-Hydroxydecanoyl-[acyl-carrier-protein]:NADP+ oxidoreductase (EC 1.1.1.100, 2.3.1.85, 2.3.1.86), encoded by stroublescreek_2019_sw_WHONDRS-S19S_0089_B_bin.110.RAST.CDS.3553.
- H+ + Malonyl-CoA + ACP <=> CoA + Malonyl-acyl-carrierprotein- in the cytosol. Malonyl-CoA:[acyl-carrier-protein] S-malonyltransferase (EC 2.3.1.39, 2.3.1.85, 2.3.1.86), encoded by stroublescreek_2019_sw_WHONDRS-S19S_0089_B_bin.110.RAST.CDS.1283 or stroublescreek_2019_sw_WHONDRS-S19S_0089_B_bin.110.RAST.CDS.1373 or stroublescreek_2019_sw_WHONDRS-S19S_0089_B_bin.110.RAST.CDS.3442.
- Butyryl-ACP + Malonyl-acyl-carrierprotein- => 3-Oxohexanoyl-[acp] + CO2 + ACP in the cytosol. butyryl-[acyl-carrier protein]:malonyl-[acyl-carrier-protein] C-acyltransferase (decarboxylating) (EC 2.3.1.179, 2.3.1.180, 2.3.1.41), encoded by stroublescreek_2019_sw_WHONDRS-S19S_0089_B_bin.110.RAST.CDS.1281 or stroublescreek_2019_sw_WHONDRS-S19S_0089_B_bin.110.RAST.CDS.1374 or stroublescreek_2019_sw_WHONDRS-S19S_0089_B_bin.110.RAST.CDS.2867 or stroublescreek_2019_sw_WHONDRS-S19S_0089_B_bin.110.RAST.CDS.3441.
- D-3-Hydroxyhexanoyl-[acp] + NADP <=> NADPH + 3-Oxohexanoyl-[acp] in the cytosol. (3R)-3-Hydroxyhexanoyl-[acyl-carrier-protein]:NADP+ oxidoreductase (EC 1.1.1.100, 2.3.1.85, 2.3.1.86), encoded by stroublescreek_2019_sw_WHONDRS-S19S_0089_B_bin.110.RAST.CDS.3553.
- Acetyl-CoA + ACP <=> CoA + Acetyl-ACP in the cytosol. acetyl-CoA:[acyl-carrier-protein] S-acetyltransferase (EC 2.3.1.179, 2.3.1.180, 2.3.1.38), encoded by stroublescreek_2019_sw_WHONDRS-S19S_0089_B_bin.110.RAST.CDS.1283 or stroublescreek_2019_sw_WHONDRS-S19S_0089_B_bin.110.RAST.CDS.1373 or stroublescreek_2019_sw_WHONDRS-S19S_0089_B_bin.110.RAST.CDS.3442.
- Acetyl-ACP + Malonyl-acyl-carrierprotein- => CO2 + Acetoacetyl-ACP + ACP in the cytosol. Acyl-[acyl-carrier-protein]:malonyl-[acyl-carrier-protein] C-acyltransferase (decarboxylating) (EC 2.3.1.179, 2.3.1.180, 2.3.1.41), encoded by stroublescreek_2019_sw_WHONDRS-S19S_0089_B_bin.110.RAST.CDS.1281 or stroublescreek_2019_sw_WHONDRS-S19S_0089_B_bin.110.RAST.CDS.1374 or stroublescreek_2019_sw_WHONDRS-S19S_0089_B_bin.110.RAST.CDS.2867 or stroublescreek_2019_sw_WHONDRS-S19S_0089_B_bin.110.RAST.CDS.3441.
- NADP + (R)-3-Hydroxybutanoyl-[acyl-carrier protein] <=> NADPH + Acetoacetyl-ACP in the cytosol. (3R)-3-Hydroxybutanoyl-[acyl-carrier protein]:NADP+ oxidoreductase (EC 1.1.1.100, 2.3.1.85, 2.3.1.86), encoded by stroublescreek_2019_sw_WHONDRS-S19S_0089_B_bin.110.RAST.CDS.3553.
- CoA + H+ + hexadecanoyl-acp <=> Palmitoyl-CoA + ACP in the cytosol. [Acyl-carrier-protein] acetyltransferase, encoded by eastriver_2019_sw_WHONDRS-S19S_0100_B_bin.23.RAST.CDS.2507.
- Hexanoyl-ACP + H+ + Malonyl-acyl-carrierprotein- => 3-oxooctanoyl-acp + CO2 + ACP in the cytosol. hexanoyl-[acyl-carrier protein]:malonyl-[acyl-carrier-protein] C-acyltransferase (decarboxylating) (EC 2.3.1.179, 2.3.1.180, 2.3.1.41), encoded by stroublescreek_2019_sw_WHONDRS-S19S_0089_B_bin.110.RAST.CDS.1281 or stroublescreek_2019_sw_WHONDRS-S19S_0089_B_bin.110.RAST.CDS.1374 or stroublescreek_2019_sw_WHONDRS-S19S_0089_B_bin.110.RAST.CDS.2867 or stroublescreek_2019_sw_WHONDRS-S19S_0089_B_bin.110.RAST.CDS.3441.
- NADP + (R)-3-Hydroxyoctanoyl-[acyl-carrier protein] <=> NADPH + H+ + 3-oxooctanoyl-acp in the cytosol. (3R)-3-Hydroxyoctanoyl-[acyl-carrier-protein]:NADP+ oxidoreductase (EC 1.1.1.100, 2.3.1.85, 2.3.1.86), encoded by stroublescreek_2019_sw_WHONDRS-S19S_0089_B_bin.110.RAST.CDS.3553.
- Acetyl-CoA + Malonyl-acyl-carrierprotein- => Acetoacetyl-ACP + CoA + CO2 in the cytosol. FabH (EC 2.3.1.180), encoded by stroublescreek_2019_sw_WHONDRS-S19S_0089_B_bin.110.RAST.CDS.2548 or stroublescreek_2019_sw_WHONDRS-S19S_0089_B_bin.110.RAST.CDS.279.
- Decanoyl-ACP + Malonyl-acyl-carrierprotein- => 3-oxododecanoyl-acp + CO2 + ACP in the cytosol. Decanoyl-[acyl-carrier protein]:malonyl-[acyl-carrier-protein] C-acyltransferase (decarboxylating) (EC 2.3.1.179, 2.3.1.180, 2.3.1.41), encoded by stroublescreek_2019_sw_WHONDRS-S19S_0089_B_bin.110.RAST.CDS.1281 or stroublescreek_2019_sw_WHONDRS-S19S_0089_B_bin.110.RAST.CDS.1374 or stroublescreek_2019_sw_WHONDRS-S19S_0089_B_bin.110.RAST.CDS.2867 or stroublescreek_2019_sw_WHONDRS-S19S_0089_B_bin.110.RAST.CDS.3441.
- D-3-Hydroxydodecanoyl-[acp] + NADP <=> NADPH + 3-oxododecanoyl-acp in the cytosol. (3R)-3-Hydroxydodecanoyl-[acyl-carrier-protein]:NADP+ oxidoreductase (EC 1.1.1.100, 2.3.1.85, 2.3.1.86), encoded by stroublescreek_2019_sw_WHONDRS-S19S_0089_B_bin.110.RAST.CDS.3553.
- Dodecanoyl-ACP + Malonyl-acyl-carrierprotein- => 3-oxotetradecanoyl-acp + CO2 + ACP in the cytosol. dodecanoyl-[acyl-carrier-protein]:malonyl-[acyl-carrier-protein] C-acyltransferase (decarboxylating) (EC 2.3.1.179, 2.3.1.180, 2.3.1.41), encoded by stroublescreek_2019_sw_WHONDRS-S19S_0089_B_bin.110.RAST.CDS.1281 or stroublescreek_2019_sw_WHONDRS-S19S_0089_B_bin.110.RAST.CDS.1374 or stroublescreek_2019_sw_WHONDRS-S19S_0089_B_bin.110.RAST.CDS.2867 or stroublescreek_2019_sw_WHONDRS-S19S_0089_B_bin.110.RAST.CDS.3441.
- NADP + HMA <=> NADPH + 3-oxotetradecanoyl-acp in the cytosol. (3R)-3-Hydroxytetradecanoyl-[acyl-carrier-protein]:NADP+ oxidoreductase (EC 1.1.1.100, 2.3.1.85, 2.3.1.86), encoded by stroublescreek_2019_sw_WHONDRS-S19S_0089_B_bin.110.RAST.CDS.3553.
- Myristoyl-ACP + Malonyl-acyl-carrierprotein- => CO2 + 3-oxohexadecanoyl-acp + ACP in the cytosol. Tetradecanoyl-[acyl-carrier protein]:malonyl-[acyl-carrier-protein] C-acyltransferase (decarboxylating) (EC 2.3.1.179, 2.3.1.180, 2.3.1.41), encoded by stroublescreek_2019_sw_WHONDRS-S19S_0089_B_bin.110.RAST.CDS.1281 or stroublescreek_2019_sw_WHONDRS-S19S_0089_B_bin.110.RAST.CDS.1374 or stroublescreek_2019_sw_WHONDRS-S19S_0089_B_bin.110.RAST.CDS.2867 or stroublescreek_2019_sw_WHONDRS-S19S_0089_B_bin.110.RAST.CDS.3441.
- R-3-hydroxypalmitoyl-acyl-carrierprotein- + NADP <=> 3-oxohexadecanoyl-acp + NADPH in the cytosol. (3R)-3-Hydroxypalmitoyl-[acyl-carrier-protein]:NADP+ oxidoreductase (EC 1.1.1.100, 2.3.1.85, 2.3.1.86), encoded by stroublescreek_2019_sw_WHONDRS-S19S_0089_B_bin.110.RAST.CDS.3553.
- (R)-3-Hydroxybutanoyl-[acyl-carrier protein] <=> But-2-enoyl-[acyl-carrier protein] + H2O in the cytosol. (3R)-3-Hydroxybutanoyl-[acyl-carrier-protein] hydro-lyase (EC 4.2.1.58), encoded by stroublescreek_2019_sw_WHONDRS-S19S_0089_B_bin.110.RAST.CDS.1282 or stroublescreek_2019_sw_WHONDRS-S19S_0089_B_bin.110.RAST.CDS.2373 or stroublescreek_2019_sw_WHONDRS-S19S_0089_B_bin.110.RAST.CDS.3481.
- NADH + 2 H+ + But-2-enoyl-[acyl-carrier protein] => NAD + Butyryl-ACP in the cytosol. Butyryl-[acyl-carrier protein]:malonyl-CoA C-acyltransferase(decarboxylating, oxoacyl- and enoyl-reducing) (EC 1.3.1.9, 2.3.1.86), no gene assigned.
- HMA <=> (2E)-Tetradecenoyl-[acp] + H2O in the cytosol. (3R)-3-Hydroxypalmitoyl-[acyl-carrier-protein] hydro-lyase (EC 2.3.1.85, 2.3.1.86, 4.2.1.59), encoded by stroublescreek_2019_sw_WHONDRS-S19S_0089_B_bin.110.RAST.CDS.1282 or stroublescreek_2019_sw_WHONDRS-S19S_0089_B_bin.110.RAST.CDS.2373 or stroublescreek_2019_sw_WHONDRS-S19S_0089_B_bin.110.RAST.CDS.3481.
- NADH + 2 H+ + (2E)-Tetradecenoyl-[acp] => NAD + Myristoyl-ACP in the cytosol. Tetradecanoyl-[acyl-carrier protein]:malonyl-CoA C-acyltransferase(decarboxylating, oxoacyl- and enoyl-reducing) (EC 1.3.1.9, 2.3.1.86), encoded by umpqua_2019_sw_WHONDRS-S19S_0079_A_bin.105.RAST.CDS.3564 or umpqua_2019_sw_WHONDRS-S19S_0079_A_bin.105.RAST.CDS.926.
- D-3-Hydroxyhexanoyl-[acp] <=> (2E)-Hexenoyl-[acp] + H2O in the cytosol. (3R)-3-Hydroxybutanoyl-[acyl-carrier-protein] hydro-lyase (EC 2.3.1.85, 2.3.1.86, 4.2.1.58), encoded by stroublescreek_2019_sw_WHONDRS-S19S_0089_B_bin.110.RAST.CDS.1282 or stroublescreek_2019_sw_WHONDRS-S19S_0089_B_bin.110.RAST.CDS.2373 or stroublescreek_2019_sw_WHONDRS-S19S_0089_B_bin.110.RAST.CDS.3481.
- NADPH + H+ + (2E)-Hexenoyl-[acp] => NADP + Hexanoyl-ACP in the cytosol. Hexanoyl-[acyl-carrier protein]:oxoacyl- and enoyl-reducing and thioester-hydrolysing) (EC 1.3.1.10, 1.3.1.39, 2.3.1.85), no gene assigned.
- NADH + H+ + (2E)-Hexenoyl-[acp] => NAD + Hexanoyl-ACP in the cytosol. Hexanoyl-[acyl-carrier protein]:malonyl-CoA C-acyltransferase(decarboxylating, oxoacyl- and enoyl-reducing) (EC 1.3.1.9, 2.3.1.86), encoded by umpqua_2019_sw_WHONDRS-S19S_0079_A_bin.105.RAST.CDS.3564 or umpqua_2019_sw_WHONDRS-S19S_0079_A_bin.105.RAST.CDS.926.
- ATP + CoA + Palmitate => Palmitoyl-CoA + PPi + AMP + H+ in the cytosol. Palmitate:CoA ligase (AMP-forming) (EC 6.2.1.3), encoded by stroublescreek_2019_sw_WHONDRS-S19S_0089_B_bin.110.RAST.CDS.2918.
- D-3-Hydroxydodecanoyl-[acp] <=> (2E)-Dodecenoyl-[acp] + H2O in the cytosol. (3R)-3-Hydroxybutanoyl-[acyl-carrier-protein] hydro-lyase (EC 2.3.1.85, 2.3.1.86, 4.2.1.58), encoded by stroublescreek_2019_sw_WHONDRS-S19S_0089_B_bin.110.RAST.CDS.1282 or stroublescreek_2019_sw_WHONDRS-S19S_0089_B_bin.110.RAST.CDS.2373 or stroublescreek_2019_sw_WHONDRS-S19S_0089_B_bin.110.RAST.CDS.3481.
- NADH + 2 H+ + (2E)-Dodecenoyl-[acp] => NAD + Dodecanoyl-ACP in the cytosol. Dodecanoyl-[acyl-carrier protein]:malonyl-CoA C-acyltransferase(decarboxylating, oxoacyl- and enoyl-reducing) (EC 1.3.1.9, 2.3.1.86), no gene assigned.
- ATP + Acetyl-CoA + H2CO3 => ADP + Phosphate + H+ + Malonyl-CoA in the cytosol. Acetyl-CoA:carbon-dioxide ligase (ADP-forming) (EC 6.4.1.2), encoded by stroublescreek_2019_sw_WHONDRS-S19S_0089_B_bin.110.RAST.CDS.1002 or stroublescreek_2019_sw_WHONDRS-S19S_0089_B_bin.110.RAST.CDS.2890.
- R-3-hydroxypalmitoyl-acyl-carrierprotein- <=> (2E)-Hexadecenoyl-[acp] + H2O in the cytosol. (3R)-3-Hydroxypalmitoyl-[acyl-carrier-protein] hydro-lyase (EC 2.3.1.85, 2.3.1.86, 4.2.1.61), encoded by stroublescreek_2019_sw_WHONDRS-S19S_0089_B_bin.110.RAST.CDS.1282 or stroublescreek_2019_sw_WHONDRS-S19S_0089_B_bin.110.RAST.CDS.2373 or stroublescreek_2019_sw_WHONDRS-S19S_0089_B_bin.110.RAST.CDS.3481.
- NADH + H+ + (2E)-Hexadecenoyl-[acp] => NAD + hexadecanoyl-acp in the cytosol. Hexadecanoyl-[acyl-carrier protein]:malonyl-CoA C-acyltransferase(decarboxylating, oxoacyl- and enoyl-reducing) (EC 1.3.1.9, 2.3.1.86), encoded by umpqua_2019_sw_WHONDRS-S19S_0079_A_bin.105.RAST.CDS.3564 or umpqua_2019_sw_WHONDRS-S19S_0079_A_bin.105.RAST.CDS.926.
- (R)-3-Hydroxydecanoyl-[acyl-carrier protein] <=> (2E)-Decenoyl-[acp] + H2O + H+ in the cytosol. (3R)-3-Hydroxybutanoyl-[acyl-carrier-protein] hydro-lyase (EC 2.3.1.85, 2.3.1.86, 4.2.1.58), encoded by stroublescreek_2019_sw_WHONDRS-S19S_0089_B_bin.110.RAST.CDS.1282 or stroublescreek_2019_sw_WHONDRS-S19S_0089_B_bin.110.RAST.CDS.2373 or stroublescreek_2019_sw_WHONDRS-S19S_0089_B_bin.110.RAST.CDS.3481.
- NADH + 2 H+ + (2E)-Decenoyl-[acp] => NAD + Decanoyl-ACP in the cytosol. Decanoyl-[acyl-carrier protein]:malonyl-CoA C-acyltransferase(decarboxylating, oxoacyl- and enoyl-reducing) (EC 1.3.1.9, 2.3.1.86), no gene assigned.

Genes: stroublescreek_2019_sw_WHONDRS-S19S_0089_B_bin.110.RAST.CDS.1282, stroublescreek_2019_sw_WHONDRS-S19S_0089_B_bin.110.RAST.CDS.2373, stroublescreek_2019_sw_WHONDRS-S19S_0089_B_bin.110.RAST.CDS.3481, stroublescreek_2019_sw_WHONDRS-S19S_0089_B_bin.110.RAST.CDS.1281, stroublescreek_2019_sw_WHONDRS-S19S_0089_B_bin.110.RAST.CDS.1374, stroublescreek_2019_sw_WHONDRS-S19S_0089_B_bin.110.RAST.CDS.2867, stroublescreek_2019_sw_WHONDRS-S19S_0089_B_bin.110.RAST.CDS.3441, stroublescreek_2019_sw_WHONDRS-S19S_0089_B_bin.110.RAST.CDS.2548, stroublescreek_2019_sw_WHONDRS-S19S_0089_B_bin.110.RAST.CDS.279, stroublescreek_2019_sw_WHONDRS-S19S_0089_B_bin.110.RAST.CDS.3553, stroublescreek_2019_sw_WHONDRS-S19S_0089_B_bin.110.RAST.CDS.1283, stroublescreek_2019_sw_WHONDRS-S19S_0089_B_bin.110.RAST.CDS.1373, stroublescreek_2019_sw_WHONDRS-S19S_0089_B_bin.110.RAST.CDS.3442, stroublescreek_2019_sw_WHONDRS-S19S_0089_B_bin.110.RAST.CDS.2918, stroublescreek_2019_sw_WHONDRS-S19S_0089_B_bin.110.RAST.CDS.1002, stroublescreek_2019_sw_WHONDRS-S19S_0089_B_bin.110.RAST.CDS.2890, umpqua_2019_sw_WHONDRS-S19S_0079_A_bin.105.RAST.CDS.3564, umpqua_2019_sw_WHONDRS-S19S_0079_A_bin.105.RAST.CDS.926, eastriver_2019_sw_WHONDRS-S19S_0100_B_bin.23.RAST.CDS.2507

Subsystem: Fatty acid biosynthesis